One subsystem of KBase model GCF_000018865.1, a genome-scale metabolic model of Chloroflexus aurantiacus J-10-fl: 5 reactions and 6 genes.
The model file names no subsystems; reactions are grouped by the subsystem or pathway that their identifiers have in BiGG, VMH, KEGG or MetaCyc, so a group may be only a fragment of its pathway.

- L-Alanine + 3-Oxopropanoate <=> Pyruvate + beta-Alanine in the cytosol. L-Alanine:3-oxopropanoate aminotransferase (EC 2.6.1.18), encoded by Caur_2616.
- NADH + 2 H+ + beta-Alanine <=> H2O + NAD + 3-Aminopropanal in the cytosol. 3-aminopropanal:NAD+ oxidoreductase (EC 1.2.1.-, 1.2.1.19, 1.2.1.3), encoded by Caur_3336 and Caur_0954.
- ATP + beta-Alanine + Pantoate => PPi + AMP + 2 H+ + PAN in the cytosol. (R)-Pantoate:beta-alanine ligase (AMP-forming) (EC 6.3.2.1), encoded by Caur_2207.
- 3-Hydroxypropanoyl-CoA <=> H2O + Acrylyl-CoA in the cytosol. 3-Hydroxypropionyl-CoA hydro-lyase (EC 4.2.1.116, 4.2.1.17), encoded by Caur_3632 and Caur_1346.
- L-Aspartate + H+ => CO2 + beta-Alanine in the cytosol. L-aspartate 1-carboxy-lyase (beta-alanine-forming) (EC 4.1.1.11, 4.1.1.15), no gene assigned.

Genes: Caur_2616, Caur_3632, Caur_1346, Caur_3336, Caur_0954, Caur_2207

Subsystem: beta-Alanine metabolism